Vitamin B6 metabolism in Streptococcus agalactiae GB00954
Subsystem of AGORA2 Streptococcus agalactiae GB00954, a genome-scale metabolic model of Streptococcus agalactiae GB00954, version 2.01. It holds 7 reactions and 7 genes.

1. Erythronate 4-phosphate (4per) dehydrogenase, EC 1.1.1.290
   4-Phospho-D-erythronate + Nicotinamide adenine dinucleotide <-> proton + Nicotinamide adenine dinucleotide - reduced + 2-Oxo-3-hydroxy-4-phosphobutanoate  (cytosol)
   Genes: 1154959.3.908_4.peg

2. O-Phospho-4-hydroxy-L-threonine:2-oxoglutarate aminotransferase, EC 2.6.1.52
   L-glutamate + 2-Oxo-3-hydroxy-4-phosphobutanoate <-> 2-Oxoglutarate + O-Phospho-4-hydroxy-L-threonine  (cytosol)
   Genes: 1154959.3.906.peg

3. 4-Hydroxy-L-threonine synthase, EC 4.2.3.1
   Water + O-Phospho-4-hydroxy-L-threonine -> 4-Hydroxy-L-threonine + hydrogenphosphate  (cytosol)
   Genes: WP_001029128.1 or SAG0368_RS0109055

4. Pyridoxine biosynthesis glutamine amidotransferase, EC 2.4.2.-
   Glyceraldehyde 3-phosphate + L-glutamine + D-ribulose 5-phosphate(2-) -> L-glutamate + 3 Water + proton + hydrogenphosphate + Pyridoxal 5-phosphate  (cytosol)

5. Pyridoxamine Kinase, EC 2.7.1.35
   ATP + Pyridoxamine -> ADP + proton + Pyridoxamine 5-phosphate  (cytosol)
   Genes: WP_001220329.1 or SAG0368_RS0104760

6. Pyridoxal Kinase, EC 2.7.1.35
   ATP + Pyridoxal -> ADP + proton + Pyridoxal 5-phosphate  (cytosol)
   Genes: 1154959.3.2062_12.peg

7. Pyridoxine Kinase, EC 2.7.1.35
   ATP + Pyridoxine -> ADP + proton + Pyridoxine 5-phosphate  (cytosol)
   Genes: WP_001220329.1 or SAG0368_RS0104760

Genes: WP_001029128.1, SAG0368_RS0109055, 1154959.3.906.peg, 1154959.3.908_4.peg, WP_001220329.1, SAG0368_RS0104760, 1154959.3.2062_12.peg